Transport, Endoplasmic Reticular in Homo sapiens
Subsystem of EKVX_Zielinski_2017_core (PhysiCelldFBA/dfba_sbml_models), a genome-scale metabolic model of Homo sapiens. It holds 11 reactions.
The model file names no subsystems; reactions are grouped by the subsystem or pathway that their identifiers have in BiGG, VMH, KEGG or MetaCyc, so a group may be only a fragment of its pathway.

1. CO2 endoplasmic reticular transport via diffusion
   CO2 [cytosol] <-> CO2 [endoplasmic reticulum]

2. COA transporter, endoplasmic reticulum
   CoA [cytosol] <-> CoA [endoplasmic reticulum]

3. FADH2 transporter, endoplasmic reticulum
   FADH2 [cytosol] -> FADH2 [endoplasmic reticulum]

4. FAD transporter, endoplasmic reticulum
   FAD [endoplasmic reticulum] -> FAD [cytosol]

5. FOR transporter, endoplasmic reticulum
   Formate [cytosol] <-> Formate [endoplasmic reticulum]

6. H2O endoplasmic reticulum transport
   H2O [cytosol] <-> H2O [endoplasmic reticulum]

7. H transporter, endoplasmic reticulum
   H+ [cytosol] <-> H+ [endoplasmic reticulum]

8. NADPH transporter, endoplasmic reticulum
   NADPH [cytosol] -> NADPH [endoplasmic reticulum]

9. NADP transporter, endoplasmic reticulum
   NADP+ [endoplasmic reticulum] -> NADP+ [cytosol]

10. O2  transport, endoplasmic reticulum
   O2 [cytosol] <-> O2 [endoplasmic reticulum]

11. Diphosphate transporter, endoplasmic reticulum
   Diphosphate [cytosol] <-> Diphosphate [endoplasmic reticulum]